Nucleotide Metabolism in Lactobacillus ultunensis DSM 16047
Subsystem of MegaModel for ASV01569 from 3 GCFs (ModelSEED/ProjectNotebooks), a genome-scale metabolic model of Lactobacillus ultunensis DSM 16047. It holds 3 reactions and 4 genes.
The model file names no subsystems; reactions are grouped by the subsystem or pathway that their identifiers have in BiGG, VMH, KEGG or MetaCyc, so a group may be only a fragment of its pathway.

reaction | equation | compartment | EC | gene rule | PMID
adenylate kinase (Inorganic triphosphate) | triphosphate(5-) + AMP <-> Diphosphate + ADP | cytosol | 2.7.4.3 | 525365.3.peg.1773 | -
CTP Synthase (NH3) | UTP + ATP + Ammonium -> ADP + CTP + 2 H+ + phosphate | cytosol | 6.3.4.2 | 525365.3.peg.1687 | -
Phosphoribosylaminoimidazole carboxylase | 5-amino-1-(5-phospho-D-ribosyl)imidazole + ATP + Bicarbonate -> 5-amino-1-(5-phospho-D-ribosyl)imidazole-4-carboxylate + ADP + H+ + phosphate | cytosol | 4.1.1.21 | 891391.3.1665_9.peg or 891391.3.1666_22.peg | -